A KEGG organism pathway
Organism: Chryseobacterium sp. C-71 (Prokaryotes > Bacteria > Bacteroidota > Chryseobacterium)
Derived from the reference map by orthology, which does not show that the pathway is active here.

Reaction sequence 1
1. D-Glucose 1-phosphate => dTDP-glucose. dTTP + D-Glucose 1-phosphate <=> Diphosphate + dTDP-glucose (R02328, EC 2.7.7.24). Catalysed by glucose-1-phosphate thymidylyltransferase: rfbA (LNP04_12930), LNP04_13950.
2. dTDP-glucose => dTDP-4-oxo-6-deoxy-D-glucose. dTDP-glucose <=> dTDP-4-oxo-6-deoxy-D-glucose + H2O (R06513, EC 4.2.1.46). Catalysed by dTDP-glucose 4,6-dehydratase: rfbB (LNP04_12940).
3. dTDP-4-oxo-6-deoxy-D-glucose <=> dTDP-4-dehydro-beta-L-rhamnose (R06514, EC 5.1.3.13). Catalysed by dTDP-4-dehydrorhamnose 3,5-epimerase: rfbC (LNP04_06295).
4. dTDP-4-dehydro-beta-L-rhamnose => dTDP-L-rhamnose. dTDP-L-rhamnose + NADP+ <=> dTDP-4-dehydro-beta-L-rhamnose + NADPH + H+ (R02777, EC 1.1.1.133). Catalysed by dTDP-4-dehydrorhamnose reductase: rfbD (LNP04_09350).

Reaction sequence 2
1. GDP-mannose => GDP-4-dehydro-6-deoxy-D-mannose. GDP-mannose <=> GDP-4-dehydro-6-deoxy-D-mannose + H2O (R00888, EC 4.2.1.47). Catalysed by GDPmannose 4,6-dehydratase: gmd (LNP04_06345).
2. GDP-4-dehydro-6-deoxy-D-mannose => GDP-L-fucose. GDP-L-fucose + NADP+ <=> GDP-4-dehydro-6-deoxy-D-mannose + NADPH + H+ (R05692, EC 1.1.1.271). Catalysed by GDP-L-fucose synthase: LNP04_06340.

Reaction sequence 3 (genes listed for only part of it)
1. UDP-N-acetyl-alpha-D-glucosamine => UDP-N-acetyl-2-amino-2-deoxy-D-glucuronate. UDP-N-acetyl-alpha-D-glucosamine + 2 NAD+ + H2O <=> UDP-N-acetyl-2-amino-2-deoxy-D-glucuronate + 2 NADH + 2 H+ (R00421, EC 1.1.1.136). Catalysed by UDP-N-acetyl-D-glucosamine/UDP-N-acetyl-D-galactosamine dehydrogenase: LNP04_00650, LNP04_06385.
2. UDP-N-acetyl-2-amino-2-deoxy-D-glucuronate <=> UDP-N-acetyl-D-galactosaminuronic acid. Reaction R08706. No gene is listed for this step.
3. From the substrate of step 1: UDP-N-acetyl-alpha-D-glucosamine => UDP-N-acetyl-D-galactosamine. Reaction R00418. No gene is listed for this step.
4. UDP-N-acetyl-D-galactosamine => UDP-N-acetyl-D-galactosaminuronic acid. UDP-N-acetyl-D-galactosamine + 2 NAD+ + H2O <=> UDP-N-acetyl-D-galactosaminuronic acid + 2 NADH + 2 H+ (R06894, EC 1.1.1.-). Catalysed by UDP-N-acetyl-D-glucosamine/UDP-N-acetyl-D-galactosamine dehydrogenase: LNP04_00650, LNP04_06385.

Further reactions
  UDP-glucose => UDP-glucuronate. UDP-glucose + H2O + 2 NAD+ <=> UDP-glucuronate + 2 NADH + 2 H+ (R00286, EC 1.1.1.22). Catalysed by UDPglucose 6-dehydrogenase: LNP04_00655, LNP04_12945.
  UDP-2-acetamido-2-deoxy-alpha-D-ribo-hex-3-uluronate => UDP-2-acetamido-3-amino-2,3-dideoxy-alpha-D-glucuronate. UDP-2-acetamido-2-deoxy-alpha-D-ribo-hex-3-uluronate + L-Glutamate <=> UDP-2-acetamido-3-amino-2,3-dideoxy-alpha-D-glucuronate + 2-Oxoglutarate (R10141, EC 2.6.1.98). Catalysed by UDP-2-acetamido-2-deoxy-ribo-hexuluronate aminotransferase: LNP04_00210.
  dTDP-4-oxo-6-deoxy-D-glucose => dTDP-4-amino-4,6-dideoxy-D-galactose. dTDP-4-amino-4,6-dideoxy-D-galactose + 2-Oxoglutarate <=> dTDP-4-oxo-6-deoxy-D-glucose + L-Glutamate (R04438, EC 2.6.1.59). Catalysed by dTDP-4-amino-4,6-dideoxygalactose transaminase: rffA (LNP04_12835).
  D-Mannose 1-phosphate <=> GDP-mannose. GTP + D-Mannose 1-phosphate <=> Diphosphate + GDP-mannose (R00885, EC 2.7.7.13). Catalysed by mannose-1-phosphate guanylyltransferase: LNP04_11510.

Other genes on the map
  galE (LNP04_00215): UDP-glucose 4-epimerase GalE [K01784; EC 5.1.3.2]
  LNP04_10665: GDP-mannose 4,6-dehydratase [K08679; EC 5.1.3.6]
  LNP04_09005: phosphomannose isomerase type II C-terminal cupin domain [K01809; EC 5.3.1.8]
  LNP04_06370: phosphomannose isomerase type II C-terminal cupin domain [K01809; EC 5.3.1.8]
  glmM (LNP04_11010): phosphoglucosamine mutase [K01840; EC 5.4.2.8]

This pathway is O-Antigen nucleotide sugar biosynthesis - Chryseobacterium sp. C-71.
KEGG pathway ctur00541
Class: Metabolism > Glycan biosynthesis and metabolism

Modules complete in this genome
  CMP-KDO biosynthesis, ribulose-5P => CMP-KDO (M00063)
  dTDP-L-Rha biosynthesis, Glc-1P => dTDP-L-Rha (M00793)
  GDP-L-Fuc biosynthesis, GDP-Man => GDP-L-Fuc (M01016)
  GDP-D-Rha biosynthesis, GDP-Man => GDP-D-Rha (M01018)
